Biosynthesis of secondary metabolites - Massilia sp. WG5 (part 2 of 3)
KEGG pathway masw01110
Organism: Massilia sp. WG5 (Prokaryotes > Bacteria > Betaproteobacteria > Massilia)
Projected from a reference pathway through KEGG orthologs, so not all of it need apply to this organism.

## C5 isoprenoid biosynthesis, non-mevalonate pathway (module M00096, partly present)
2) 1-Deoxy-D-xylulose 5-phosphate <=> 2-C-Methyl-D-erythritol 4-phosphate. 2-C-Methyl-D-erythritol 4-phosphate + NADP+ <=> 1-Deoxy-D-xylulose 5-phosphate + NADPH + H+ (R05688, EC 1.1.1.267). Catalysed by 1-deoxy-D-xylulose-5-phosphate reductoisomerase: AM586_17050.
3) 2-C-Methyl-D-erythritol 4-phosphate <=> 4-(Cytidine 5'-diphospho)-2-C-methyl-D-erythritol. 2-C-Methyl-D-erythritol 4-phosphate + CTP <=> 4-(Cytidine 5'-diphospho)-2-C-methyl-D-erythritol + Diphosphate (R05633, EC 2.7.7.60). Catalysed by 2-C-methyl-D-erythritol 4-phosphate cytidylyltransferase: AM586_19825.
4) 4-(Cytidine 5'-diphospho)-2-C-methyl-D-erythritol <=> 2-Phospho-4-(cytidine 5'-diphospho)-2-C-methyl-D-erythritol. 4-(Cytidine 5'-diphospho)-2-C-methyl-D-erythritol + ATP <=> 2-Phospho-4-(cytidine 5'-diphospho)-2-C-methyl-D-erythritol + ADP (R05634, EC 2.7.1.148). Catalysed by 4-diphosphocytidyl-2-C-methyl-D-erythritol kinase: ipk (AM586_03015).
5) 2-Phospho-4-(cytidine 5'-diphospho)-2-C-methyl-D-erythritol <=> 2-C-Methyl-D-erythritol 2,4-cyclodiphosphate. 2-Phospho-4-(cytidine 5'-diphospho)-2-C-methyl-D-erythritol <=> 2-C-Methyl-D-erythritol 2,4-cyclodiphosphate + CMP (R05637, EC 4.6.1.12). Catalysed by 2-C-methyl-D-erythritol 2,4-cyclodiphosphate synthase: AM586_19820.
6) 2-C-Methyl-D-erythritol 2,4-cyclodiphosphate <=> 1-Hydroxy-2-methyl-2-butenyl 4-diphosphate. 2-C-Methyl-D-erythritol 2,4-cyclodiphosphate + 2 Reduced ferredoxin <=> 1-Hydroxy-2-methyl-2-butenyl 4-diphosphate + H2O + 2 Oxidized ferredoxin (R08689, EC 1.17.7.1). Catalysed by (E)-4-hydroxy-3-methylbut-2-enyl-diphosphate synthase: ispG (AM586_20485). Alternatively: 1-Hydroxy-2-methyl-2-butenyl 4-diphosphate + H2O + Oxidized flavodoxin <=> 2-C-Methyl-D-erythritol 2,4-cyclodiphosphate + Reduced flavodoxin (R10859, EC 1.17.7.3). Catalysed by (E)-4-hydroxy-3-methylbut-2-enyl-diphosphate synthase: ispG.
7) 1-Hydroxy-2-methyl-2-butenyl 4-diphosphate <=> Isopentenyl diphosphate. 1-Hydroxy-2-methyl-2-butenyl 4-diphosphate + 2 Reduced ferredoxin + 2 H+ <=> Isopentenyl diphosphate + 2 Oxidized ferredoxin + H2O (R05884, EC 1.17.7.4). Catalysed by 4-hydroxy-3-methylbut-2-en-1-yl diphosphate reductase: ispH (AM586_22810).
8) Isopentenyl diphosphate <=> Dimethylallyl diphosphate. Reaction R01123. No gene is listed for this step.

## Lysine biosynthesis, DAP aminotransferase pathway, aspartate => lysine (module M00527, partly present)
1) L-Aspartate <=> 4-Phospho-L-aspartate. Reaction R00480 (AM586_11140), as in step 1 of module M00018.
2) 4-Phospho-L-aspartate <=> L-Aspartate 4-semialdehyde. Reaction R02291 (AM586_21185), as in step 2 of module M00018.
3) L-Aspartate 4-semialdehyde <=> (2S,4S)-4-Hydroxy-2,3,4,5-tetrahydrodipicolinate. L-Aspartate 4-semialdehyde + Pyruvate <=> (2S,4S)-4-Hydroxy-2,3,4,5-tetrahydrodipicolinate + H2O (R10147, EC 4.3.3.7). Catalysed by 4-hydroxy-tetrahydrodipicolinate synthase: AM586_21435.
4) (2S,4S)-4-Hydroxy-2,3,4,5-tetrahydrodipicolinate <=> 2,3,4,5-Tetrahydrodipicolinate. 2,3,4,5-Tetrahydrodipicolinate + NAD+ + H2O <=> (2S,4S)-4-Hydroxy-2,3,4,5-tetrahydrodipicolinate + NADH + H+ (R04198, EC 1.17.1.8). Catalysed by 4-hydroxy-tetrahydrodipicolinate reductase: AM586_25895. Alternatively: 2,3,4,5-Tetrahydrodipicolinate + NADP+ + H2O <=> (2S,4S)-4-Hydroxy-2,3,4,5-tetrahydrodipicolinate + NADPH + H+ (R04199, EC 1.17.1.8). Catalysed by 4-hydroxy-tetrahydrodipicolinate reductase: AM586_25895.
5) 2,3,4,5-Tetrahydrodipicolinate <=> LL-2,6-Diaminoheptanedioate. Reaction R07613. No gene is listed for this step.
6) LL-2,6-Diaminoheptanedioate <=> meso-2,6-Diaminoheptanedioate (R02735, EC 5.1.1.7). Catalysed by diaminopimelate epimerase: AM586_02175.
7) meso-2,6-Diaminoheptanedioate <=> L-Lysine. meso-2,6-Diaminoheptanedioate <=> L-Lysine + CO2 (R00451, EC 4.1.1.20). Catalysed by diaminopimelate decarboxylase: AM586_01710, AM586_02925.

## Ornithine-ammonia cycle (module M00978, partly present)
1) Ammonia <=> L-Glutamine. ATP + L-Glutamate + Ammonia <=> ADP + Orthophosphate + L-Glutamine (R00253, EC 6.3.1.2). Catalysed by glutamine synthetase: AM586_25580, AM586_25610.
2) L-Glutamine <=> Carbamoyl phosphate. 2 ATP + L-Glutamine + HCO3- + H2O <=> 2 ADP + Orthophosphate + L-Glutamate + Carbamoyl phosphate (R00575, EC 6.3.5.5). Catalysed by carbamoyl-phosphate synthase large subunit: carB (AM586_10740); carbamoyl-phosphate synthase small subunit: AM586_10735.
3) Carbamoyl phosphate <=> L-Citrulline. Carbamoyl phosphate + L-Ornithine <=> Orthophosphate + L-Citrulline (R01398, EC 2.1.3.3). Catalysed by ornithine carbamoyltransferase: AM586_09165.
4) L-Citrulline <=> N-(L-Arginino)succinate. ATP + L-Citrulline + L-Aspartate <=> AMP + Diphosphate + N-(L-Arginino)succinate (R01954, EC 6.3.4.5). Catalysed by argininosuccinate synthase: AM586_09160.
5) N-(L-Arginino)succinate <=> L-Arginine. N-(L-Arginino)succinate <=> Fumarate + L-Arginine (R01086, EC 4.3.2.1). Catalysed by argininosuccinate lyase: AM586_24725.
6) L-Arginine <=> CO2 + Ammonia. Reaction R13308. No gene is listed for this step.

## C10-C20 isoprenoid biosynthesis, bacteria (module M00364, partly present)
1) Dimethylallyl diphosphate + Isopentenyl diphosphate <=> Geranyl diphosphate. Dimethylallyl diphosphate + Isopentenyl diphosphate <=> Diphosphate + Geranyl diphosphate (R01658, EC 2.5.1.1). Catalysed by farnesyl diphosphate synthase: AM586_05265; geranylgeranyl diphosphate synthase, type II: AM586_05610.
2) Geranyl diphosphate + Isopentenyl diphosphate <=> trans,trans-Farnesyl diphosphate. Geranyl diphosphate + Isopentenyl diphosphate <=> Diphosphate + trans,trans-Farnesyl diphosphate (R02003, EC 2.5.1.10). Catalysed by farnesyl diphosphate synthase: AM586_05265; geranylgeranyl diphosphate synthase, type II: AM586_05610.
3) trans,trans-Farnesyl diphosphate + Isopentenyl diphosphate <=> Geranylgeranyl diphosphate. trans,trans-Farnesyl diphosphate + Isopentenyl diphosphate <=> Diphosphate + Geranylgeranyl diphosphate (R02061, EC 2.5.1.29). Catalysed by geranylgeranyl diphosphate synthase, type II: AM586_05610.

## Pantothenate biosynthesis, valine/L-aspartate => pantothenate (module M00119, partly present)
1) L-Valine <=> 3-Methyl-2-oxobutanoic acid. Reaction R01214 (AM586_09600), as in step 5 of module M00019.
2) 3-Methyl-2-oxobutanoic acid <=> 2-Dehydropantoate. 5,10-Methylenetetrahydrofolate + 3-Methyl-2-oxobutanoic acid + H2O <=> Tetrahydrofolate + 2-Dehydropantoate (R01226, EC 2.1.2.11). Catalysed by 3-methyl-2-oxobutanoate hydroxymethyltransferase: panB (AM586_25565).
3) 2-Dehydropantoate <=> (R)-Pantoate. Reaction R02472. No gene is listed for this step.
4) New starting compound: L-Aspartate <=> beta-Alanine. Reaction R00489. No gene is listed for this step.
5) (R)-Pantoate + beta-Alanine <=> Pantothenate. ATP + (R)-Pantoate + beta-Alanine <=> AMP + Diphosphate + Pantothenate (R02473, EC 6.3.2.1). Catalysed by pantoate--beta-alanine ligase: AM586_19215.

## Zeaxanthin biosynthesis, lycopene => beta-carotene => zeaxanthin (module M01045, partly present)
1) Lycopene <=> gamma-Carotene (R05341, EC 5.5.1.19). Catalysed by lycopene beta-cyclase: AM586_05620.
2) gamma-Carotene <=> beta-Carotene (R03824, EC 5.5.1.19). Catalysed by lycopene beta-cyclase: AM586_05620.
3) beta-Carotene <=> beta-Cryptoxanthin. Reaction R07558. No gene is listed for this step.
4) beta-Cryptoxanthin <=> Zeaxanthin. Reaction R07559. No gene is listed for this step.

## Further reactions
3-Oxo-OPC8-CoA <=> OPC6-CoA. OPC6-CoA + Acetyl-CoA <=> CoA + 3-Oxo-OPC8-CoA (R07891, EC 2.3.1.16). Catalysed by acetyl-CoA acyltransferase: AM586_03715.
3-Oxo-OPC6-CoA <=> OPC4-CoA. OPC4-CoA + Acetyl-CoA <=> CoA + 3-Oxo-OPC6-CoA (R07895, EC 2.3.1.16). Catalysed by acetyl-CoA acyltransferase: AM586_03715.
3-Oxo-OPC4-CoA <=> (+)-7-Isojasmonic acid CoA. (+)-7-Isojasmonic acid CoA + Acetyl-CoA <=> CoA + 3-Oxo-OPC4-CoA (R07899, EC 2.3.1.16). Catalysed by acetyl-CoA acyltransferase: AM586_03715.
Acetyl-CoA <=> Acetoacetyl-CoA. 2 Acetyl-CoA <=> CoA + Acetoacetyl-CoA (R00238, EC 2.3.1.16, 2.3.1.9). Catalysed by acetyl-CoA C-acetyltransferase: AM586_00610, AM586_01540; acetyl-CoA acyltransferase: AM586_03715.
trans-Anhydromevalonate 5-phosphate <=> Isopentenyl phosphate. trans-Anhydromevalonate 5-phosphate <=> Isopentenyl phosphate + CO2 (R12895, EC 4.1.1.126). Catalysed by flavin prenyltransferase: AM586_00580.
Demethylmenaquinol <=> Menaquinol. Demethylmenaquinol + S-Adenosyl-L-methionine <=> Menaquinol + S-Adenosyl-L-homocysteine (R09736, EC 2.1.1.163). Catalysed by demethylmenaquinone methyltransferase / 2-methoxy-6-polyprenyl-1,4-benzoquinol methylase: AM586_03630.
D-Fructose 6-phosphate <=> D-Mannose 6-phosphate. D-Mannose 6-phosphate <=> D-Fructose 6-phosphate (R00772, EC 5.3.1.8). Catalysed by mannose-1-phosphate guanylyltransferase / mannose-6-phosphate isomerase: AM586_08700.
D-Mannose 6-phosphate <=> D-Mannose 1-phosphate (R01818, EC 5.4.2.8). Catalysed by phosphomannomutase / phosphoglucomutase: AM586_24250.
D-Mannose 1-phosphate <=> GDP-mannose. GTP + D-Mannose 1-phosphate <=> Diphosphate + GDP-mannose (R00885, EC 2.7.7.13). Catalysed by mannose-1-phosphate guanylyltransferase: AM586_08695; mannose-1-phosphate guanylyltransferase / mannose-6-phosphate isomerase: AM586_08700.
L-Galactose <=> L-Galactono-1,4-lactone. L-Galactose + NAD+ <=> L-Galactono-1,4-lactone + NADH + H+ (R07675, EC 1.1.1.122). Catalysed by D-threo-aldose 1-dehydrogenase: AM586_21800.
Uroporphyrinogen III <=> Precorrin 2. 2 S-Adenosyl-L-methionine + Uroporphyrinogen III <=> 2 S-Adenosyl-L-homocysteine + Precorrin 2 (R03194, EC 2.1.1.107). Catalysed by uroporphyrin-III C-methyltransferase: AM586_09020; uroporphyrin-III C-methyltransferase: AM586_10065.
Anthranilate <=> Anthraniloyl-CoA. ATP + Anthranilate + CoA <=> AMP + Diphosphate + Anthraniloyl-CoA (R00982, EC 6.2.1.32). Catalysed by 2-aminobenzoate-CoA ligase: AM586_12350.
Anthraniloyl-CoA <=> 2-Methylquinolin-4-ol. Anthraniloyl-CoA + 2 Malonyl-CoA <=> 2-Methylquinolin-4-ol + 3 CO2 + 3 CoA (R12049, EC 2.3.1.-). Catalysed by acyl carrier protein: AM586_01690, AM586_18940.
Indoleglycerol phosphate <=> Indole. Indoleglycerol phosphate <=> Indole + D-Glyceraldehyde 3-phosphate (R02340, EC 4.2.1.20). Catalysed by tryptophan synthase alpha chain: AM586_21160; tryptophan synthase beta chain: AM586_21165.
L-Methionine <=> S-Adenosyl-L-methionine. Orthophosphate + Diphosphate + S-Adenosyl-L-methionine <=> ATP + L-Methionine + H2O (R00177, EC 2.5.1.6). Catalysed by S-adenosylmethionine synthetase: AM586_02190, AM586_13880.
Starch <=> Maltodextrin. Starch + n H2O <=> (n+1) Maltodextrin (R11261, EC 3.2.1.68). Catalysed by isoamylase: AM586_26505.
L-Tryptophan <=> 7-Chloro-L-tryptophan. L-Tryptophan + FADH2 + Cl- + Oxygen + H+ <=> 7-Chloro-L-tryptophan + FAD + 2 H2O (R09570, EC 1.14.19.9). Catalysed by tryptophan 7-halogenase: AM586_04165, AM586_15695, AM586_15710, AM586_23370.
delta-Carotene <=> alpha-Carotene (R06962, EC 5.5.1.19). Catalysed by lycopene beta-cyclase: AM586_05620.
Prephenate <=> L-Arogenate. Oxaloacetate + L-Arogenate <=> L-Aspartate + Prephenate (R01731, EC 2.6.1.57). Catalysed by aromatic-amino-acid transaminase: AM586_20370.
L-Arogenate <=> L-Phenylalanine. L-Arogenate <=> L-Phenylalanine + H2O + CO2 (R00691, EC 4.2.1.51). Catalysed by chorismate mutase / prephenate dehydratase: AM586_08275.
L-Glutamate + L-Cysteine => gamma-L-Glutamyl-L-cysteine. ATP + L-Glutamate + L-Cysteine <=> ADP + Orthophosphate + gamma-L-Glutamyl-L-cysteine (R00894, EC 6.3.2.2). Catalysed by glutamate---cysteine ligase: AM586_01485, AM586_04735.
L-Histidine => Hercynine. L-Histidine + 3 S-Adenosyl-L-methionine + H+ <=> Hercynine + 3 S-Adenosyl-L-homocysteine (R01169, EC 2.1.1.44). Catalysed by L-histidine Nalpha-methyltransferase: AM586_10560.
trans,trans-Farnesyl diphosphate <=> di-trans,poly-cis-Undecaprenyl diphosphate. trans,trans-Farnesyl diphosphate + 8 Isopentenyl diphosphate <=> di-trans,poly-cis-Undecaprenyl diphosphate + 8 Diphosphate (R06447, EC 2.5.1.31). Catalysed by undecaprenyl diphosphate synthase: AM586_17060.
trans,trans-Farnesyl diphosphate <=> all-trans-Octaprenyl diphosphate. trans,trans-Farnesyl diphosphate + 5 Isopentenyl diphosphate <=> all-trans-Octaprenyl diphosphate + 5 Diphosphate (R09248, EC 2.5.1.90). Catalysed by octaprenyl-diphosphate synthase: AM586_06380.
S-Farnesyl protein <=> Protein C-terminal S-farnesyl-L-cysteine. S-Farnesyl protein + H2O <=> Protein C-terminal S-farnesyl-L-cysteine + Peptide (R09845, EC 3.4.24.84). Catalysed by STE24 endopeptidase: AM586_09180.
Acyl-carrier protein + Malonyl-CoA <=> Malonyl-[acyl-carrier protein]. Malonyl-CoA + Acyl-carrier protein <=> CoA + Malonyl-[acyl-carrier protein] (R01626, EC 2.3.1.39). Catalysed by [acyl-carrier-protein] S-malonyltransferase: AM586_03405, AM586_18950.
Acetyl-CoA <=> Malonyl-CoA. ATP + Acetyl-CoA + HCO3- <=> ADP + Orthophosphate + Malonyl-CoA (R00742, EC 6.4.1.2). Catalysed by acetyl-CoA carboxylase, biotin carboxylase subunit: AM586_24415; acetyl-CoA carboxylase carboxyl transferase subunit alpha: AM586_11130; acetyl-CoA carboxylase carboxyl transferase subunit beta: AM586_21155; acetyl-CoA carboxylase biotin carboxyl carrier protein: AM586_24410.
Acetaldehyde <=> Acetate. Acetaldehyde + NAD+ + H2O <=> Acetate + NADH + H+ (R00710, EC 1.2.1.3). Catalysed by aldehyde dehydrogenase (NAD+): AM586_06095, AM586_11160, AM586_11325.
Acetate <=> Acetyl-CoA. ATP + Acetate + CoA <=> AMP + Diphosphate + Acetyl-CoA (R00235, EC 6.2.1.1). Catalysed by acetyl-CoA synthetase: AM586_07040, AM586_18300, AM586_20075.
Propanoyl-CoA + Acetyl-CoA <=> 2-Methylacetoacetyl-CoA. Propanoyl-CoA + Acetyl-CoA <=> CoA + 2-Methylacetoacetyl-CoA (R00927, EC 2.3.1.16). Catalysed by acetyl-CoA acyltransferase: AM586_03715.
cis-beta-D-Glucosyl-2-hydroxycinnamate <=> cis-2-Hydroxycinnamate. cis-beta-D-Glucosyl-2-hydroxycinnamate + H2O <=> cis-2-Hydroxycinnamate + D-Glucose (R04998, EC 3.2.1.21). Catalysed by beta-glucosidase: AM586_03215, AM586_03315, AM586_15730; beta-glucosidase: AM586_03140, AM586_03265, AM586_15735.
Acetaldehyde <=> Acetate. Acetaldehyde + NADP+ + H2O <=> Acetate + NADPH + H+ (R00711, EC 1.2.1.-). Catalysed by aldehyde dehydrogenase: AM586_04640, AM586_27505.
Malonyl-CoA <=> Dodecanoyl-[acyl-carrier protein]. Malonyl-CoA + Acetyl-CoA <=> Dodecanoyl-[acyl-carrier protein] (R11671). Catalysed by 3-oxoacyl-[acyl-carrier protein] reductase: AM586_03655, AM586_18740, AM586_18760, fabG (AM586_18945); enoyl-[acyl-carrier protein] reductase I: AM586_09870; [acyl-carrier-protein] S-malonyltransferase: AM586_03405, AM586_18950.
L-Aspartate <=> Oxaloacetate. L-Aspartate + 2-Oxoglutarate <=> Oxaloacetate + L-Glutamate (R00355, EC 2.6.1.1). Catalysed by aspartate aminotransferase: AM586_18125.
Pyruvate <=> Phosphoenolpyruvate. ATP + Pyruvate + H2O <=> AMP + Phosphoenolpyruvate + Orthophosphate (R00199, EC 2.7.9.2). Catalysed by pyruvate, water dikinase: AM586_13915, AM586_16990.
Pyruvate <=> Phosphoenolpyruvate. ATP + Pyruvate <=> ADP + Phosphoenolpyruvate (R00200, EC 2.7.1.40). Catalysed by pyruvate kinase: AM586_12100, AM586_14115, AM586_25295.
Pyruvate <=> Acetyl-CoA. Pyruvate + CoA + NAD+ <=> Acetyl-CoA + CO2 + NADH + H+ (R00209, EC 1.2.1.104). Catalysed by pyruvate dehydrogenase E1 component subunit alpha: AM586_20070; pyruvate dehydrogenase E1 component subunit beta: AM586_20065; pyruvate dehydrogenase E1 component: aceE (AM586_23100); dihydrolipoyl dehydrogenase: AM586_00350, AM586_15560, AM586_20610, AM586_23090; pyruvate dehydrogenase E2 component (dihydrolipoyllysine-residue acetyltransferase): AM586_20060, AM586_23095.
Oxaloacetate <=> Phosphoenolpyruvate. GTP + Oxaloacetate <=> GDP + Phosphoenolpyruvate + CO2 (R00431, EC 4.1.1.32). Catalysed by phosphoenolpyruvate carboxykinase (GTP): AM586_00205.
Oxaloacetate <=> Phosphoenolpyruvate. ITP + Oxaloacetate <=> IDP + Phosphoenolpyruvate + CO2 (R00726, EC 4.1.1.32). Catalysed by phosphoenolpyruvate carboxykinase (GTP): AM586_00205.
4-Coumarate <=> 4-Hydroxystyrene. 4-Coumarate <=> 4-Hydroxystyrene + CO2 (R02952, EC 4.1.1.102). Catalysed by flavin prenyltransferase: AM586_00580.
Feruloyl-CoA <=> 4-Hydroxy-3-methoxyphenyl-beta-hydroxypropanoyl-CoA. Feruloyl-CoA + H2O <=> 4-Hydroxy-3-methoxyphenyl-beta-hydroxypropanoyl-CoA (R05772, EC 4.1.2.61). Catalysed by feruloyl-CoA hydratase/lyase: AM586_11545.
4-Hydroxy-3-methoxyphenyl-beta-hydroxypropanoyl-CoA <=> 4-Hydroxy-3-methoxy-benzaldehyde. 4-Hydroxy-3-methoxyphenyl-beta-hydroxypropanoyl-CoA <=> 4-Hydroxy-3-methoxy-benzaldehyde + Acetyl-CoA (R05773, EC 4.1.2.61). Catalysed by feruloyl-CoA hydratase/lyase: AM586_11545.
L-Tyrosine <=> 3,4-Dihydroxy-L-phenylalanine. L-Tyrosine + Oxygen <=> 3,4-Dihydroxy-L-phenylalanine + H2O (R00731, EC 1.14.18.1). Catalysed by tyrosinase: AM586_00980.
L-Tyrosine <=> 3-(4-Hydroxyphenyl)pyruvate. L-Tyrosine + 2-Oxoglutarate <=> 3-(4-Hydroxyphenyl)pyruvate + L-Glutamate (R00734, EC 2.6.1.1, 2.6.1.57, 2.6.1.9). Catalysed by aspartate aminotransferase: AM586_18125; histidinol-phosphate aminotransferase: AM586_00450, AM586_08280; aromatic-amino-acid transaminase: AM586_20370.
Tyramine <=> Dopamine. Tyramine + Oxygen + NADH + H+ <=> Dopamine + NAD+ + H2O (R02383, EC 1.14.18.1). Catalysed by tyrosinase: AM586_00980.
all-trans-Neurosporene <=> beta-Zeacarotene (R04801, EC 5.5.1.19). Catalysed by lycopene beta-cyclase: AM586_05620.
Dimethylallyl diphosphate <=> tRNA containing 6-isopentenyladenosine. Dimethylallyl diphosphate + tRNA adenine <=> Diphosphate + tRNA containing 6-isopentenyladenosine (R01122, EC 2.5.1.75). Catalysed by tRNA dimethylallyltransferase: AM586_24065.
Dimethylallyl diphosphate <=> 1-Hydroxy-2-methyl-2-butenyl 4-diphosphate. Dimethylallyl diphosphate + 2 Oxidized ferredoxin + H2O <=> 1-Hydroxy-2-methyl-2-butenyl 4-diphosphate + 2 Reduced ferredoxin + 2 H+ (R08210, EC 1.17.7.4). Catalysed by 4-hydroxy-3-methylbut-2-en-1-yl diphosphate reductase: ispH.
Menaquinone <=> Menaquinol. Menaquinone + H+ + NADH <=> Menaquinol + NAD+ (R02964, EC 1.6.5.2). Catalysed by NAD(P)H dehydrogenase (quinone): AM586_13750, AM586_15765.
Phylloquinol <=> Phylloquinone. Phylloquinone + NADH + H+ <=> Phylloquinol + NAD+ (R03816, EC 1.6.5.2). Catalysed by NAD(P)H dehydrogenase (quinone): AM586_13750, AM586_15765.
Diacetyl <=> (S)-Acetoin. Diacetyl + NADH + H+ <=> (S)-Acetoin + NAD+ (R09078, EC 1.1.1.304). Catalysed by meso-butanediol dehydrogenase / (S,S)-butanediol dehydrogenase / diacetyl reductase: AM586_18165.
L-Valine <=> 3-Methyl-2-oxobutanoic acid. L-Valine + Pyruvate <=> 3-Methyl-2-oxobutanoic acid + L-Alanine (R01215, EC 2.6.1.66). Catalysed by alanine-synthesizing transaminase: AM586_21015.
2-Oxoglutarate <=> Succinyl-CoA. 2-Oxoglutarate + CoA + NAD+ <=> Succinyl-CoA + CO2 + NADH + H+ (R08549, EC 1.2.1.105). Catalysed by 2-oxoglutarate dehydrogenase E1 component: sucA (AM586_20625); dihydrolipoyl dehydrogenase: AM586_00350, AM586_15560, AM586_20610, AM586_23090; 2-oxoglutarate dehydrogenase E2 component (dihydrolipoamide succinyltransferase): AM586_20620.
L-Glutamate <=> 2-Oxoglutarate. 2 L-Glutamate + NADP+ <=> L-Glutamine + 2-Oxoglutarate + NADPH + H+ (R00114, EC 1.4.1.13). Catalysed by glutamate synthase (NADPH) large chain: AM586_00535; glutamate synthase (NADPH) small chain: gltD (AM586_00530).
L-Glutamate <=> L-Glutamyl 5-phosphate. ATP + L-Glutamate <=> ADP + L-Glutamyl 5-phosphate (R00239, EC 2.7.2.11). Catalysed by glutamate 5-kinase: AM586_06405.
L-Glutamate <=> N-Acetyl-L-glutamate. Acetyl-CoA + L-Glutamate <=> CoA + N-Acetyl-L-glutamate (R00259, EC 2.3.1.1). Catalysed by glutamate N-acetyltransferase / amino-acid N-acetyltransferase: argJ (AM586_05860); amino-acid N-acetyltransferase: AM586_21890.
N-Acetyl-L-glutamate <=> N-Acetyl-L-glutamate 5-phosphate. ATP + N-Acetyl-L-glutamate <=> ADP + N-Acetyl-L-glutamate 5-phosphate (R02649, EC 2.7.2.8). Catalysed by acetylglutamate kinase: AM586_01320.
Uroporphyrinogen I <=> Coproporphyrinogen I. Uroporphyrinogen I <=> Coproporphyrinogen I + 4 CO2 (R04972, EC 4.1.1.37). Catalysed by uroporphyrinogen decarboxylase: AM586_00365.
Heme <=> Heme O. Heme + H2O + trans,trans-Farnesyl diphosphate <=> Heme O + Diphosphate (R07411, EC 2.5.1.141). Catalysed by heme o synthase: AM586_05530.
Heme O <=> Heme A. Heme O + H2O + 2 Acceptor <=> Heme A + 2 Reduced acceptor (R07412, EC 1.17.99.9). Catalysed by heme a synthase: AM586_05525.
3-Phospho-D-glycerate <=> 3-Phospho-D-glyceroyl phosphate. ATP + 3-Phospho-D-glycerate <=> ADP + 3-Phospho-D-glyceroyl phosphate (R01512, EC 2.7.2.3). Catalysed by phosphoglycerate kinase: AM586_25300.
3-Phospho-D-glycerate <=> 3-Phosphonooxypyruvate. 3-Phospho-D-glycerate + NAD+ <=> 3-Phosphonooxypyruvate + NADH + H+ (R01513, EC 1.1.1.95). Catalysed by D-3-phosphoglycerate dehydrogenase / 2-oxoglutarate reductase: AM586_00210, AM586_07075, AM586_26430.
L-Serine <=> Pyruvate. L-Serine <=> Pyruvate + Ammonia (R00220, EC 4.3.1.17, 4.3.1.19). Catalysed by L-serine dehydratase: AM586_14305; threonine dehydratase: AM586_03585.
L-Serine <=> O-Phospho-L-serine. O-Phospho-L-serine + H2O <=> L-Serine + Orthophosphate (R00582, EC 3.1.3.3). Catalysed by phosphoserine phosphatase: AM586_13495.
O-Phospho-L-serine <=> 3-Phosphonooxypyruvate. O-Phospho-L-serine + 2-Oxoglutarate <=> 3-Phosphonooxypyruvate + L-Glutamate (R04173, EC 2.6.1.52). Catalysed by phosphoserine aminotransferase: AM586_08270.
L-Serine <=> L-Cysteine. L-Serine + Hydrogen sulfide <=> L-Cysteine + H2O (R00891, EC 4.2.1.22). Catalysed by cystathionine beta-synthase: AM586_15485.
L-Serine <=> L-Cystathionine. L-Serine + L-Homocysteine <=> L-Cystathionine + H2O (R01290, EC 4.2.1.22). Catalysed by cystathionine beta-synthase: AM586_15485.
L-Cystathionine <=> L-Cysteine. L-Cystathionine + H2O <=> L-Cysteine + Ammonia + 2-Oxobutanoate (R01001, EC 4.4.1.1). Catalysed by cystathionine gamma-lyase: AM586_08915.
L-Cystathionine <=> L-Homocysteine. L-Cystathionine + H2O <=> L-Homocysteine + Ammonia + Pyruvate (R01286, EC 4.4.1.13). Catalysed by cysteine-S-conjugate beta-lyase: AM586_13315.
L-Homocysteine <=> L-Methionine. 5-Methyltetrahydrofolate + L-Homocysteine <=> Tetrahydrofolate + L-Methionine (R00946, EC 2.1.1.13). Catalysed by 5-methyltetrahydrofolate--homocysteine methyltransferase: AM586_04930.
2-(2'-Methylthio)ethylmalic acid <=> 3-(2'-Methylthio)ethylmalic acid (R08620, EC 4.2.1.170). Catalysed by 3-isopropylmalate/(R)-2-methylmalate dehydratase large subunit: AM586_15080, AM586_21200.
2-Oxo-5-methylthiopentanoic acid <=> Homomethionine. 2-Oxo-5-methylthiopentanoic acid + L-Amino acid <=> Homomethionine + 2-Oxo acid (R08622, EC 2.6.1.-). Catalysed by branched-chain amino acid aminotransferase: AM586_09600.
L-Homocysteine <=> L-Methionine. 5-Methyltetrahydropteroyltri-L-glutamate + L-Homocysteine <=> Tetrahydropteroyltri-L-glutamate + L-Methionine (R04405, EC 2.1.1.14). Catalysed by 5-methyltetrahydropteroyltriglutamate--homocysteine methyltransferase: AM586_07325.
D-Glycerate <=> 2-Phospho-D-glycerate. D-Glycerate + ATP <=> 2-Phospho-D-glycerate + ADP (R08572, EC 2.7.1.165). Catalysed by glycerate 2-kinase: AM586_13400; glycerate 2-kinase: AM586_12095, AM586_14110, AM586_23250.
2-Phospho-D-glycerate <=> Phosphoenolpyruvate. 2-Phospho-D-glycerate <=> Phosphoenolpyruvate + H2O (R00658, EC 4.2.1.11). Catalysed by enolase 1/2/3: eno (AM586_21515).
2-Phospho-D-glycerate <=> 3-Phospho-D-glycerate (R01518, EC 5.4.2.11). Catalysed by 2,3-bisphosphoglycerate-dependent phosphoglycerate mutase: gpmA (AM586_02035); 2,3-bisphosphoglycerate-dependent phosphoglycerate mutase: AM586_05080.
Ammonia <=> L-Glutamine. L-Glutamine + H2O <=> L-Glutamate + Ammonia (R00256, EC 6.3.5.5). Catalysed by carbamoyl-phosphate synthase large subunit: carB; carbamoyl-phosphate synthase small subunit: AM586_10735.
L-Proline <=> (S)-1-Pyrroline-5-carboxylate. L-Proline + NAD+ <=> (S)-1-Pyrroline-5-carboxylate + NADH + H+ (R01248, EC 1.5.1.2). Catalysed by pyrroline-5-carboxylate reductase: AM586_05410.
L-Proline <=> (S)-1-Pyrroline-5-carboxylate. L-Proline + NADP+ <=> (S)-1-Pyrroline-5-carboxylate + NADPH + H+ (R01251, EC 1.5.1.2). Catalysed by pyrroline-5-carboxylate reductase: AM586_05410.
L-Proline <=> (S)-1-Pyrroline-5-carboxylate. L-Proline + Quinone <=> (S)-1-Pyrroline-5-carboxylate + Hydroquinone (R01253, EC 1.5.5.2). Catalysed by RHH-type transcriptional regulator, proline utilization regulon repressor / proline dehydrogenase / delta 1-pyrroline-5-carboxylate dehydrogenase: putA (AM586_01145).
ATP + Glycerol <=> ADP + sn-Glycerol 3-phosphate (R00847, EC 2.7.1.30). Catalysed by glycerol kinase: glpK (AM586_05695).
Links D-Glyceraldehyde and D-Glycerate. D-Glyceraldehyde + NAD+ + H2O <=> D-Glycerate + NADH + H+ (R01752, EC 1.2.1.3). Catalysed by aldehyde dehydrogenase (NAD+): AM586_06095, AM586_11160, AM586_11325.
Links Triacylglycerol and 1,2-Diacyl-sn-glycerol. Triacylglycerol + H2O <=> 1,2-Diacyl-sn-glycerol + Fatty acid (R02250, EC 3.1.1.3). Catalysed by triacylglycerol lipase: AM586_20290.
CDP-diacylglycerol <=> Phosphatidylserine. CDP-diacylglycerol + L-Serine <=> CMP + Phosphatidylserine (R01800, EC 2.7.8.8). Catalysed by CDP-diacylglycerol---serine O-phosphatidyltransferase: AM586_20085, AM586_26715.
Phosphatidylserine <=> Phosphatidylethanolamine. Phosphatidylserine <=> Phosphatidylethanolamine + CO2 (R02055, EC 4.1.1.65). Catalysed by phosphatidylserine decarboxylase: AM586_12335.
Phosphatidate <=> CDP-diacylglycerol. CTP + Phosphatidate <=> Diphosphate + CDP-diacylglycerol (R01799, EC 2.7.7.41). Catalysed by phosphatidate cytidylyltransferase: AM586_17055.
Phosphatidate <=> 1-Acyl-sn-glycerol 3-phosphate. Phosphatidate + CoA <=> 1-Acyl-sn-glycerol 3-phosphate + Acyl-CoA (R02241, EC 2.3.1.51). Catalysed by 1-acyl-sn-glycerol-3-phosphate acyltransferase: AM586_24225, AM586_24270, AM586_24615.
1,2-Diacyl-sn-glycerol <=> Phosphatidate. ATP + 1,2-Diacyl-sn-glycerol <=> ADP + Phosphatidate (R02240, EC 2.7.1.107). Catalysed by diacylglycerol kinase (ATP): AM586_22755.
